Drug metabolism - cytochrome P450 in Kamptonema formosum PCC 10802
Subsystem of Oscillatoria_sp__PCC_10802_net_KBase_model (jackmeersman/ComputationalBiologyResearch), a genome-scale metabolic model of Kamptonema formosum PCC 10802. It holds 3 reactions and 3 genes.
The model file names no subsystems; reactions are grouped by the subsystem or pathway that their identifiers have in BiGG, VMH, KEGG or MetaCyc, so a group may be only a fragment of its pathway.

- NAD + 4-Hydroxy-5-phenyltetrahydro-1,3-oxazin-2-one <-> NADH + H+ + 5-Phenyl-1,3-oxazinane-2,4-dione in the cytosol_0. 4-hydroxy-5-phenyltetrahydro-1,3-oxazin-2-one:NAD+ oxidoreductase (EC 1.1.1.1), encoded by kb|g.30872.CDS.7299 or kb|g.30872.CDS.685 or kb|g.30872.CDS.2449.
- NADH + H+ + Aldophosphamide <-> NAD + Alcophosphamide in the cytosol_0. alcophosphamide:NAD+ oxidoreductase (EC 1.1.1.1), encoded by kb|g.30872.CDS.685 or kb|g.30872.CDS.2449 or kb|g.30872.CDS.7299.
- NAD + 2-Phenyl-1,3-propanediol monocarbamate <-> NADH + H+ + 3-Carbamoyl-2-phenylpropionaldehyde in the cytosol_0. 2-phenyl-1,3-propanediol monocarbamate:NAD+ oxidoreductase (EC 1.1.1.1), encoded by kb|g.30872.CDS.7299 or kb|g.30872.CDS.685 or kb|g.30872.CDS.2449.

Genes: kb|g.30872.CDS.7299, kb|g.30872.CDS.685, kb|g.30872.CDS.2449